monoacylglycerol metabolism (yeast) in Ectocarpus
Subsystem of phaeogem Ectocarpus sp6 SP, a genome-scale metabolic model of Ectocarpus. It holds 4 reactions and 32 genes.

1. RXN-15088
   2-oleoylglycerol + H2O -> oleate + H+ + glycerol  (cytosol)
   Genes: (Ecto_sp6_S_contig384_11002_1 and Ecto_sp6_S_contig48_12847_1) or (Ecto_sp6_S_contig98_18750_1) or (Ecto_sp6_S_contig8_16971_1 and Ecto_sp6_S_contig276_8316_1) or (Ecto_sp6_S_contig6_14680_1) or (Ecto_sp6_S_contig42_12035_1) or (Ecto_sp6_S_contig99_18844_1) or (Ecto_sp6_S_contig8_17020_1) or (Ecto_sp6_S_contig42_12035_1 and Ecto_sp6_S_contig42_12036_1) or (Ecto_sp6_S_contig99_18844_1 and Ecto_sp6_S_contig8_16971_1 and Ecto_sp6_S_contig276_8316_1) or (Ecto_sp6_S_contig170_4985_1) or (Ecto_sp6_S_contig12_2072_1) or (Ecto_sp6_S_contig27_8197_1) or (Ecto_sp6_S_contig34_10153_1) or (Ecto_sp6_S_contig70_16229_1) or (Ecto_sp6_S_contig29_8544_1) or (Ecto_sp6_S_contig154_4263_1) or (Ecto_sp6_S_contig97_18735_1) or (Ecto_sp6_S_contig24_7407_1) or (Ecto_sp6_S_contig54_13949_1) or (Ecto_sp6_S_contig64_15285_1) or (Ecto_sp6_S_contig20_6202_1)

2. RXN-15089
   1-oleoyl-sn-glycerol + H2O -> H+ + glycerol + oleate  (cytosol)
   Genes: (Ecto_sp6_S_contig99_18844_1) or (Ecto_sp6_S_contig384_11002_1 and Ecto_sp6_S_contig48_12847_1) or (Ecto_sp6_S_contig8_16971_1 and Ecto_sp6_S_contig276_8316_1) or (Ecto_sp6_S_contig8_17020_1) or (Ecto_sp6_S_contig42_12035_1) or (Ecto_sp6_S_contig98_18750_1) or (Ecto_sp6_S_contig42_12035_1 and Ecto_sp6_S_contig42_12036_1) or (Ecto_sp6_S_contig6_14680_1) or (Ecto_sp6_S_contig170_4985_1) or (Ecto_sp6_S_contig99_18844_1 and Ecto_sp6_S_contig8_16971_1 and Ecto_sp6_S_contig276_8316_1) or (Ecto_sp6_S_contig12_2072_1) or (Ecto_sp6_S_contig27_8197_1) or (Ecto_sp6_S_contig34_10153_1) or (Ecto_sp6_S_contig70_16229_1) or (Ecto_sp6_S_contig29_8544_1) or (Ecto_sp6_S_contig154_4263_1) or (Ecto_sp6_S_contig97_18735_1) or (Ecto_sp6_S_contig24_7407_1) or (Ecto_sp6_S_contig54_13949_1) or (Ecto_sp6_S_contig64_15285_1) or (Ecto_sp6_S_contig20_6202_1)

3. 2-monoacylglycerol acyltransferase
   2-oleoylglycerol + oleoyl-CoA -> 1,2-dioleoylglycerol + CoA  (cytosol)
   Genes: (Ecto_sp6_S_contig23_7268_1) or (Ecto_sp6_S_contig4_11469_1) or (Ecto_sp6_S_contig1_215_1) or (Ecto_sp6_S_contig50_13427_1) or (Ecto_sp6_S_contig66_15510_1) or (Ecto_sp6_S_contig4_11499_1) or (Ecto_sp6_S_contig40_11725_1) or (Ecto_sp6_S_contig36_10597_1)

4. diacylglycerol kinase
   2-oleoylglycerol + CTP -> 1-oleoyl-sn-glycerol 3-phosphate + CDP + H+  (cytosol)
   Genes: (Ecto_sp6_S_contig9_18019_1) or (Ecto_sp6_S_contig20_6321_1)